Metabolism of xenobiotics by cytochrome P450 in Turicibacter sanguinis 1 (metagenomic species pangenome msp_0671)
Subsystem of Gut microbiome atlas model msp_0671, a genome-scale metabolic model of Turicibacter sanguinis 1 (metagenomic species pangenome msp_0671). It holds 19 reactions.
The model file names no subsystems; reactions are grouped by the subsystem or pathway that their identifiers have in BiGG, VMH, KEGG or MetaCyc, so a group may be only a fragment of its pathway.

reaction | equation | compartment | EC | gene rule | PMID
rxn04822: 1,2-Dihydronaphthalene-1,2-diol dehydrogenase | NADP + 1,2-Dihydronaphthalene-1,2-diol -> NADPH + H+ + 1,2-Naphthalenediol | cytosol | 1.3.1.20 | - | -
rxn04894: 2,2-Dichloroacetaldehyde:glutathione R-transferase | S-(2,2-Dichloro-1-hydroxy)ethyl glutathione -> GSH + 2,2-Dichloroacetaldehyde | cytosol | 2.5.1.18 | - | -
rxn04809: RX:glutathione R-transferase | GSH + (1R,2S)-Naphthalene epoxide -> (1R)-Hydroxy-(2R)-glutathionyl-1,2-dihydronaphthalene | cytosol | 2.5.1.18 | - | -
rxn04810: RX:glutathione R-transferase | GSH + (1S,2R)-Naphthalene epoxide -> (1R)-Glutathionyl-(2R)-hydroxy-1,2-dihydronaphthalene | cytosol | 2.5.1.18 | - | -
rxn04811: RX:glutathione R-transferase | GSH + (1S,2R)-Naphthalene epoxide -> (1S)-Hydroxy-(2S)-glutathionyl-1,2-dihydronaphthalene | cytosol | 2.5.1.18 | - | -
rxn04830: 1-Nitronaphthalene-7,8-oxide:glutathione R-transferase | GSH + 1-Nitronaphthalene-7,8-oxide -> 1-Nitro-7-hydroxy-8-glutathionyl-7,8-dihydronaphthalene | cytosol | 2.5.1.18 | - | -
rxn04831: 1-Nitronaphthalene-7,8-oxide:glutathione R-transferase | GSH + 1-Nitronaphthalene-7,8-oxide -> 1-Nitro-7-glutathionyl-8-hydroxy-7,8-dihydronaphthalene | cytosol | 2.5.1.18 | - | -
rxn04832: 1-Nitronaphthalene-5,6-oxide:glutathione R-transferase | GSH + 1-Nitronaphthalene-5,6-oxide -> 1-Nitro-5-hydroxy-6-glutathionyl-5,6-dihydronaphthalene | cytosol | 2.5.1.18 | - | -
rxn04833: 1-Nitronaphthalene-5,6-oxide:glutathione R-transferase | GSH + 1-Nitronaphthalene-5,6-oxide -> 1-Nitro-5-glutathionyl-6-hydroxy-5,6-dihydronaphthalene | cytosol | 2.5.1.18 | - | -
rxn04872: Bromobenzene-3,4-oxide:glutathione R-transferase | GSH + Bromobenzene-3,4-oxide <-> 3,4-Dihydro-3-hydroxy-4-S-glutathionyl bromobenzene | cytosol | 2.5.1.18 | - | -
rxn04873: Bromobenzene-2,3-oxide:glutathione R-transferase | GSH + Bromobenzene-2,3-oxide <-> 2,3-Dihydro-2-S-glutathionyl-3-hydroxy bromobenzene | cytosol | 2.5.1.18 | - | -
rxn04886: Benzo[a]pyrene-4,5-oxide:glutathione R-transferase | GSH + Benzo[a]pyrene-4,5-oxide -> 4,5-Dihydro-4-hydroxy-5-S-glutathionyl-benzo[a]pyrene | cytosol | 2.5.1.18 | - | -
rxn04887: Benzo[a]pyrene-7,8-diol:glutathione R-transferase | GSH + Benzo[a]pyrene-7,8-diol <-> H2O + 7,8-Dihydro-7-hydroxy-8-S-glutathionyl-benzo[a]pyrene | cytosol | 2.5.1.18 | - | -
rxn04895: 1,1-Dichloroethylene epoxide:glutathione R-transferase | GSH + 2,2-Dichlorooxirane <-> H+ + Cl- + 2-(S-Glutathionyl)acetyl chloride | cytosol | 2.5.1.18 | - | -
rxn04896: Chloroacetyl chloride:glutathione R-transferase | GSH + Chloroacetyl chloride <-> H+ + Cl- + S-(2-Chloroacetyl)glutathione | cytosol | 2.5.1.18 | - | -
rxn04903: Trichloroethene:glutathione R-transferase | GSH + TCE <-> H+ + Cl- + DCVG | cytosol | 2.5.1.18 | - | -
rxn07181: 2-(S-Glutathionyl)acetyl chloride:glutathione R-transferase | GSH + 2-(S-Glutathionyl)acetyl chloride <-> H+ + Cl- + 2-(S-Glutathionyl)acetyl glutathione | cytosol | 2.5.1.18 | - | -
rxn04916: 1,2-Dibromoethane:glutathione R-transferase | GSH + 1,2-Dibromoethane <-> H+ + 2 HBr + Glutathione episulfonium ion | cytosol | 2.5.1.18 | - | -
rxn04919: 2-Bromoacetaldehyde:glutathione R-transferase | GSH + 2-Bromoacetaldehyde <-> H+ + HBr + S-(Formylmethyl)glutathione | cytosol | 2.5.1.18 | - | -